Terpenoid backbone biosynthesis in Streptococcus agalactiae FSL S3 003
Subsystem of AGORA2 Streptococcus agalactiae FSL S3 003, a genome-scale metabolic model of Streptococcus agalactiae FSL S3 003, version 2.01. It holds 8 reactions and 6 genes.

reaction | equation | compartment | EC | gene rule | PMID
GGTT: geranylgeranyltranstransferase | 2-trans,6-trans,10-trans-geranylgeranyl diphosphate(3-) + Isopentenyl diphosphate => all-trans-Pentaprenyl diphosphate + Diphosphate | cytosol | 2.5.1.81 | SAG0048_RS112035 | -
PPTT: trans-pentaprenyltranstransferase | Isopentenyl diphosphate + all-trans-Pentaprenyl diphosphate => all-trans-Hexaprenyl diphosphate + Diphosphate | cytosol | 2.5.1.90 | SAG0048_RS112035 | -
HEXTT: trans-hexaprenyltranstransferase | all-trans-Hexaprenyl diphosphate + Isopentenyl diphosphate => all-trans-Heptaprenyl diphosphate + Diphosphate | cytosol | 2.5.1.30 | unknown gene and SAG0048_RS112035 | -
HETT: all-trans-Heptaprenyltransferase | all-trans-Heptaprenyl diphosphate + Isopentenyl diphosphate => all-trans-Octaprenyl diphosphate + Diphosphate | cytosol | 2.5.1.90 | - | -
LCNGDMAT: dimethylallyl-diphosphate:leachianone-G 2-dimethylallyltransferase | Dimethylallyl diphosphate + Leachianone G <=> Diphosphate + Sophoraflavanone G | cytosol | - | SAG0048_RS118540 | -
MEPCT: 2-C-methyl-D-erythritol 4-phosphate cytidylyltransferase | 2-C-methyl-D-erythritol 4-phosphate + CTP + H+ => 4-(cytidine 5-diphospho)-2-C-methyl-D-erythritol + Diphosphate | cytosol | 2.7.7.60 | WP_001865311.1 or SAG0048_RS115680 | -
CDPMEK: 4-(cytidine 5-diphospho)-2-C-methyl-D-erythritol kinase | 4-(cytidine 5-diphospho)-2-C-methyl-D-erythritol + ATP => 2-phospho-4-(cytidine 5-diphospho)-2-C-methyl-D-erythritol + ADP + H+ | cytosol | 2.7.1.148 | SAG0048_RS120725 | -
PCYSOR: S-prenyl-L-cysteine:oxygen oxidoreductase | H2O + O2 + Prenyl-L-cysteine => L-cysteine + Hydrogen peroxide + Prenal | cytosol | - | WP_000438899.1 | -

Genes: SAG0048_RS120725, SAG0048_RS112035, SAG0048_RS118540, WP_001865311.1, SAG0048_RS115680, WP_000438899.1